One subsystem of Model Exported from COBRA Toolbox (emilpaulitz/PCM), a genome-scale metabolic model of an organism or community that the file does not name: 10 reactions and 3 genes.

1. Phosphoglucomutase, EC 5.4.2.2
   beta-D-glucose 6-phosphate + 0.0395638 prot_G01506 → Glucose 1-phosphate  (chloroplast)
   Genes: ATIshikawa_5G50500

2. Phosphoglucomutase (reversible), EC 5.4.2.2
   Glucose 1-phosphate + 0.11664 prot_G01506 → beta-D-glucose 6-phosphate  (chloroplast)
   Genes: ATIshikawa_5G50500

3. alpha-D-glucose 1,6-phosphomutase, EC 5.4.2.2
   2 H+, proton + Glucose 1-phosphate + 0.11664 prot_G01506 → D-Glucose 6-phosphate  (chloroplast)
   Genes: ATIshikawa_5G50500

4. alpha-D-glucose 1,6-phosphomutase (reversible), EC 5.4.2.2
   D-Glucose 6-phosphate + 0.0395638 prot_G01506 → 2 H+, proton + Glucose 1-phosphate  (chloroplast)
   Genes: ATIshikawa_5G50500

5. UDPG pyrophosphorylase, EC 2.7.7.9
   Uridine triphosphate + H+, proton + Glucose 1-phosphate + 0.0365105 prot_G00700 → Diphosphate, Pyrophosphate + UDP-Glucose  (chloroplast)
   Genes: ATIshikawa_3G51210

6. UDPG pyrophosphorylase (reversible), EC 2.7.7.9
   Diphosphate, Pyrophosphate + UDP-Glucose + 0.0365105 prot_G00700 → Uridine triphosphate + H+, proton + Glucose 1-phosphate  (chloroplast)
   Genes: ATIshikawa_3G51210

7. UDP-glucose:D-fructose-6-phosphate 2-alpha-D-glucosyltransferase, EC 2.4.1.14
   UDP-Glucose + D-Fructose 6-phosphate + 0.44695 prot_standard → Uridine diphosphate + H+, proton + Sucrose 6'-phosphate  (chloroplast)
   Note: Evidence and GPR from Uniprot or BRENDA

8. sucrose-6F-phosphate phosphohydrolase, EC 3.1.3.24
   H2O, water + Sucrose 6'-phosphate + 0.44695 prot_standard → Orthophosphate + 2 H+, proton + Sucrose  (chloroplast)
   Note: Evidence and GPR from Uniprot or BRENDA

9. alpha-D-Glucose 6-phosphate ketol-isomerase, EC 5.3.1.9
   alpha-D-Glucose 6-phosphate + 0.00466592 prot_G01151 → D-Fructose 6-phosphate  (chloroplast)
   Genes: ATIshikawa_4G32100

10. alpha-D-Glucose 6-phosphate ketol-isomerase (reversible), EC 5.3.1.9
   D-Fructose 6-phosphate + 0.0239038 prot_G01151 → alpha-D-Glucose 6-phosphate  (chloroplast)
   Genes: ATIshikawa_4G32100

Subsystem: MetaCyc:sucrose biosynthesis II